One subsystem of KBase model GCF_900086555.1, a genome-scale metabolic model of Neisseria weaveri: 3 reactions and 3 genes.
The model file names no subsystems; reactions are grouped by the subsystem or pathway that their identifiers have in BiGG, VMH, KEGG or MetaCyc, so a group may be only a fragment of its pathway.

- Glycolate + Ubiquinone-8 ⇌ Glyoxalate + Ubiquinol-8 in the cytosol. Glycolate oxidase, encoded by A8Q77_RS05995 and A8Q77_RS06000 and A8Q77_RS06005.
- Glycolate + Menaquinone 8 → Glyoxalate + Menaquinol 8 in the cytosol. Glycolate oxidase, encoded by A8Q77_RS06000 and A8Q77_RS05995 and A8Q77_RS06005.
- Glycolate + 2-Demethylmenaquinone 8 → Glyoxalate + 2-Demethylmenaquinol 8 in the cytosol. Glycolate oxidase, encoded by A8Q77_RS05995 and A8Q77_RS06000 and A8Q77_RS06005.

Subsystem: Alternate Carbon Metabolism